A KEGG organism pathway
Organism: Photorhabdus asymbiotica (Prokaryotes > Bacteria > Enterobacteria > Photorhabdus)
Projected from a reference pathway through KEGG orthologs, so not all of it need apply to this organism.

Reaction sequence 1:
(1) Acetyl-[acyl-carrier protein] + Malonyl-[acyl-carrier protein] => Acetoacetyl-[acp]. Acetyl-[acyl-carrier protein] + Malonyl-[acyl-carrier protein] <=> Acetoacetyl-[acp] + CO2 + Acyl-carrier protein (R04355, EC 2.3.1.179, 2.3.1.41). Catalysed by 3-oxoacyl-[acyl-carrier-protein] synthase I: fabB (PAU_01438); 3-oxoacyl-[acyl-carrier-protein] synthase II: fabF (PAU_01706), PAU_02671, fabF (PAU_04156).
(2) Acetoacetyl-[acp] => (3R)-3-Hydroxybutanoyl-[acyl-carrier protein]. (3R)-3-Hydroxybutanoyl-[acyl-carrier protein] + NADP+ <=> Acetoacetyl-[acp] + NADPH + H+ (R04533, EC 1.1.1.100). Catalysed by 3-oxoacyl-[acyl-carrier protein] reductase: fabG (PAU_01704), PAU_02257, PAU_02901, PAU_03776, fabG (PAU_04158).
(3) (3R)-3-Hydroxybutanoyl-[acyl-carrier protein] => But-2-enoyl-[acyl-carrier protein]. (3R)-3-Hydroxybutanoyl-[acyl-carrier protein] <=> But-2-enoyl-[acyl-carrier protein] + H2O (R04428, EC 4.2.1.59). Catalysed by 3-hydroxyacyl-[acyl-carrier protein] dehydratase / trans-2-decenoyl-[acyl-carrier protein] isomerase: fabA (PAU_02747); 3-hydroxyacyl-[acyl-carrier-protein] dehydratase: fabZ (PAU_00655).
(4) But-2-enoyl-[acyl-carrier protein] => Butyryl-[acp]. Butyryl-[acp] + NAD+ <=> But-2-enoyl-[acyl-carrier protein] + NADH + H+ (R04429, EC 1.3.1.9). Catalysed by enoyl-[acyl-carrier protein] reductase I: fabI (PAU_01942). Alternatively: Butyryl-[acp] + NADP+ <=> But-2-enoyl-[acyl-carrier protein] + NADPH + H+ (R04430, EC 1.3.1.10). Catalysed by enoyl-[acyl-carrier protein] reductase I: fabI.
(5) Butyryl-[acp] + Malonyl-[acyl-carrier protein] => 3-Oxohexanoyl-[acp]. Butyryl-[acp] + Malonyl-[acyl-carrier protein] <=> 3-Oxohexanoyl-[acp] + CO2 + Acyl-carrier protein (R04952, EC 2.3.1.179, 2.3.1.41). Catalysed by 3-oxoacyl-[acyl-carrier-protein] synthase I: fabB; 3-oxoacyl-[acyl-carrier-protein] synthase II: fabF, PAU_02671.
(6) 3-Oxohexanoyl-[acp] => (3R)-3-Hydroxyhexanoyl-[acyl-carrier protein]. (3R)-3-Hydroxyhexanoyl-[acyl-carrier protein] + NADP+ <=> 3-Oxohexanoyl-[acp] + NADPH + H+ (R04953, EC 1.1.1.100). Catalysed by 3-oxoacyl-[acyl-carrier protein] reductase: fabG, PAU_02257, PAU_02901, PAU_03776.
(7) (3R)-3-Hydroxyhexanoyl-[acyl-carrier protein] => trans-Hex-2-enoyl-[acp]. (3R)-3-Hydroxyhexanoyl-[acyl-carrier protein] <=> trans-Hex-2-enoyl-[acp] + H2O (R04954, EC 4.2.1.59). Catalysed by 3-hydroxyacyl-[acyl-carrier protein] dehydratase / trans-2-decenoyl-[acyl-carrier protein] isomerase: fabA; 3-hydroxyacyl-[acyl-carrier-protein] dehydratase: fabZ.
(8) trans-Hex-2-enoyl-[acp] => Hexanoyl-[acp]. Hexanoyl-[acp] + NAD+ <=> trans-Hex-2-enoyl-[acp] + NADH + H+ (R04955, EC 1.3.1.9). Catalysed by enoyl-[acyl-carrier protein] reductase I: fabI. Alternatively: Hexanoyl-[acp] + NADP+ <=> trans-Hex-2-enoyl-[acp] + NADPH + H+ (R04956, EC 1.3.1.10). Catalysed by enoyl-[acyl-carrier protein] reductase I: fabI.
(9) Hexanoyl-[acp] + Malonyl-[acyl-carrier protein] => 3-Oxooctanoyl-[acp]. Hexanoyl-[acp] + Malonyl-[acyl-carrier protein] <=> 3-Oxooctanoyl-[acp] + CO2 + Acyl-carrier protein (R04957, EC 2.3.1.179, 2.3.1.41). Catalysed by 3-oxoacyl-[acyl-carrier-protein] synthase I: fabB; 3-oxoacyl-[acyl-carrier-protein] synthase II: fabF, PAU_02671.
(10) 3-Oxooctanoyl-[acp] => (3R)-3-Hydroxyoctanoyl-[acyl-carrier protein]. (3R)-3-Hydroxyoctanoyl-[acyl-carrier protein] + NADP+ <=> 3-Oxooctanoyl-[acp] + NADPH + H+ (R04536, EC 1.1.1.100). Catalysed by 3-oxoacyl-[acyl-carrier protein] reductase: fabG, PAU_02257, PAU_02901, PAU_03776.
(11) (3R)-3-Hydroxyoctanoyl-[acyl-carrier protein] => trans-Oct-2-enoyl-[acp]. (3R)-3-Hydroxyoctanoyl-[acyl-carrier protein] <=> trans-Oct-2-enoyl-[acp] + H2O (R04537, EC 4.2.1.59). Catalysed by 3-hydroxyacyl-[acyl-carrier protein] dehydratase / trans-2-decenoyl-[acyl-carrier protein] isomerase: fabA; 3-hydroxyacyl-[acyl-carrier-protein] dehydratase: fabZ.
(12) trans-Oct-2-enoyl-[acp] => Octanoyl-[acp]. Octanoyl-[acp] + NAD+ <=> trans-Oct-2-enoyl-[acp] + NADH + H+ (R04958, EC 1.3.1.9). Catalysed by enoyl-[acyl-carrier protein] reductase I: fabI. Alternatively: Octanoyl-[acp] + NADP+ <=> trans-Oct-2-enoyl-[acp] + NADPH + H+ (R04959, EC 1.3.1.10). Catalysed by enoyl-[acyl-carrier protein] reductase I: fabI.
(13) Octanoyl-[acp] + Malonyl-[acyl-carrier protein] => 3-Oxodecanoyl-[acp]. Octanoyl-[acp] + Malonyl-[acyl-carrier protein] <=> 3-Oxodecanoyl-[acp] + CO2 + Acyl-carrier protein (R04960, EC 2.3.1.179, 2.3.1.41). Catalysed by 3-oxoacyl-[acyl-carrier-protein] synthase I: fabB; 3-oxoacyl-[acyl-carrier-protein] synthase II: fabF, PAU_02671.
(14) 3-Oxodecanoyl-[acp] => (3R)-3-Hydroxydecanoyl-[acyl-carrier protein]. (3R)-3-Hydroxydecanoyl-[acyl-carrier protein] + NADP+ <=> 3-Oxodecanoyl-[acp] + NADPH (R04534, EC 1.1.1.100). Catalysed by 3-oxoacyl-[acyl-carrier protein] reductase: fabG, PAU_02257, PAU_02901, PAU_03776.
(15) (3R)-3-Hydroxydecanoyl-[acyl-carrier protein] => trans-Dec-2-enoyl-[acp]. (3R)-3-Hydroxydecanoyl-[acyl-carrier protein] <=> trans-Dec-2-enoyl-[acp] + H2O (R04535, EC 4.2.1.59). Catalysed by 3-hydroxyacyl-[acyl-carrier protein] dehydratase / trans-2-decenoyl-[acyl-carrier protein] isomerase: fabA; 3-hydroxyacyl-[acyl-carrier-protein] dehydratase: fabZ.
(16) trans-Dec-2-enoyl-[acp] => Decanoyl-[acp]. Decanoyl-[acp] + NAD+ <=> trans-Dec-2-enoyl-[acp] + NADH + H+ (R04961, EC 1.3.1.9). Catalysed by enoyl-[acyl-carrier protein] reductase I: fabI. Alternatively: Decanoyl-[acp] + NADP+ <=> trans-Dec-2-enoyl-[acp] + NADPH + H+ (R04962, EC 1.3.1.10). Catalysed by enoyl-[acyl-carrier protein] reductase I: fabI.
(17) Decanoyl-[acp] + Malonyl-[acyl-carrier protein] => 3-Oxododecanoyl-[acp]. Decanoyl-[acp] + Malonyl-[acyl-carrier protein] <=> 3-Oxododecanoyl-[acp] + CO2 + Acyl-carrier protein (R04963, EC 2.3.1.179, 2.3.1.41). Catalysed by 3-oxoacyl-[acyl-carrier-protein] synthase I: fabB; 3-oxoacyl-[acyl-carrier-protein] synthase II: fabF, PAU_02671.
(18) 3-Oxododecanoyl-[acp] => (3R)-3-Hydroxydodecanoyl-[acyl-carrier protein]. (3R)-3-Hydroxydodecanoyl-[acyl-carrier protein] + NADP+ <=> 3-Oxododecanoyl-[acp] + NADPH + H+ (R04964, EC 1.1.1.100). Catalysed by 3-oxoacyl-[acyl-carrier protein] reductase: fabG, PAU_02257, PAU_02901, PAU_03776.
(19) (3R)-3-Hydroxydodecanoyl-[acyl-carrier protein] => trans-Dodec-2-enoyl-[acp]. (3R)-3-Hydroxydodecanoyl-[acyl-carrier protein] <=> trans-Dodec-2-enoyl-[acp] + H2O (R04965, EC 4.2.1.59). Catalysed by 3-hydroxyacyl-[acyl-carrier protein] dehydratase / trans-2-decenoyl-[acyl-carrier protein] isomerase: fabA; 3-hydroxyacyl-[acyl-carrier-protein] dehydratase: fabZ.
(20) trans-Dodec-2-enoyl-[acp] => Dodecanoyl-[acyl-carrier protein]. Dodecanoyl-[acyl-carrier protein] + NAD+ <=> trans-Dodec-2-enoyl-[acp] + NADH + H+ (R04724, EC 1.3.1.9). Catalysed by enoyl-[acyl-carrier protein] reductase I: fabI. Alternatively: Dodecanoyl-[acyl-carrier protein] + NADP+ <=> trans-Dodec-2-enoyl-[acp] + NADPH + H+ (R04725, EC 1.3.1.10). Catalysed by enoyl-[acyl-carrier protein] reductase I: fabI.
(21) Dodecanoyl-[acyl-carrier protein] + Malonyl-[acyl-carrier protein] => 3-Oxotetradecanoyl-[acp]. Dodecanoyl-[acyl-carrier protein] + Malonyl-[acyl-carrier protein] <=> 3-Oxotetradecanoyl-[acp] + CO2 + Acyl-carrier protein (R04726, EC 2.3.1.179, 2.3.1.41). Catalysed by 3-oxoacyl-[acyl-carrier-protein] synthase I: fabB; 3-oxoacyl-[acyl-carrier-protein] synthase II: fabF, PAU_02671.
(22) 3-Oxotetradecanoyl-[acp] => (3R)-3-Hydroxytetradecanoyl-[acyl-carrier protein]. (3R)-3-Hydroxytetradecanoyl-[acyl-carrier protein] + NADP+ <=> 3-Oxotetradecanoyl-[acp] + NADPH + H+ (R04566, EC 1.1.1.100). Catalysed by 3-oxoacyl-[acyl-carrier protein] reductase: fabG, PAU_02257, PAU_02901, PAU_03776.
(23) (3R)-3-Hydroxytetradecanoyl-[acyl-carrier protein] => trans-Tetradec-2-enoyl-[acp]. (3R)-3-Hydroxytetradecanoyl-[acyl-carrier protein] <=> trans-Tetradec-2-enoyl-[acp] + H2O (R04568, EC 4.2.1.59). Catalysed by 3-hydroxyacyl-[acyl-carrier protein] dehydratase / trans-2-decenoyl-[acyl-carrier protein] isomerase: fabA; 3-hydroxyacyl-[acyl-carrier-protein] dehydratase: fabZ.
(24) trans-Tetradec-2-enoyl-[acp] => Tetradecanoyl-[acp]. Tetradecanoyl-[acp] + NAD+ <=> trans-Tetradec-2-enoyl-[acp] + NADH + H+ (R04966, EC 1.3.1.9). Catalysed by enoyl-[acyl-carrier protein] reductase I: fabI. Alternatively: Tetradecanoyl-[acp] + NADP+ <=> trans-Tetradec-2-enoyl-[acp] + NADPH + H+ (R04967, EC 1.3.1.10). Catalysed by enoyl-[acyl-carrier protein] reductase I: fabI.
(25) Tetradecanoyl-[acp] + Malonyl-[acyl-carrier protein] => 3-Oxohexadecanoyl-[acp]. Tetradecanoyl-[acp] + Malonyl-[acyl-carrier protein] <=> 3-Oxohexadecanoyl-[acp] + CO2 + Acyl-carrier protein (R04968, EC 2.3.1.179, 2.3.1.41). Catalysed by 3-oxoacyl-[acyl-carrier-protein] synthase I: fabB; 3-oxoacyl-[acyl-carrier-protein] synthase II: fabF, PAU_02671.
(26) 3-Oxohexadecanoyl-[acp] => (3R)-3-Hydroxypalmitoyl-[acyl-carrier protein]. (3R)-3-Hydroxypalmitoyl-[acyl-carrier protein] + NADP+ <=> 3-Oxohexadecanoyl-[acp] + NADPH + H+ (R04543, EC 1.1.1.100). Catalysed by 3-oxoacyl-[acyl-carrier protein] reductase: fabG, PAU_02257, PAU_02901, PAU_03776.
(27) (3R)-3-Hydroxypalmitoyl-[acyl-carrier protein] => trans-Hexadec-2-enoyl-[acp]. (3R)-3-Hydroxypalmitoyl-[acyl-carrier protein] <=> trans-Hexadec-2-enoyl-[acp] + H2O (R04544, EC 4.2.1.59). Catalysed by 3-hydroxyacyl-[acyl-carrier protein] dehydratase / trans-2-decenoyl-[acyl-carrier protein] isomerase: fabA; 3-hydroxyacyl-[acyl-carrier-protein] dehydratase: fabZ.
(28) trans-Hexadec-2-enoyl-[acp] => Hexadecanoyl-[acp]. Hexadecanoyl-[acp] + NAD+ <=> trans-Hexadec-2-enoyl-[acp] + NADH + H+ (R04969, EC 1.3.1.9). Catalysed by enoyl-[acyl-carrier protein] reductase I: fabI. Alternatively: Hexadecanoyl-[acp] + NADP+ <=> trans-Hexadec-2-enoyl-[acp] + NADPH + H+ (R04970, EC 1.3.1.10). Catalysed by enoyl-[acyl-carrier protein] reductase I: fabI.

Reaction sequence 2 (genes listed for only part of it):
(1) Palmitoyl-CoA => trans-Hexadec-2-enoyl-CoA. Palmitoyl-CoA + FAD <=> trans-Hexadec-2-enoyl-CoA + FADH2 (R01279, EC 1.3.3.6, 1.3.8.7, 1.3.99.-). Catalysed by acyl-CoA oxidase: aco (PAU_02326); acyl-CoA dehydrogenase: PAU_00629; acyl-CoA dehydrogenase: PAU_03261.
(2) trans-Hexadec-2-enoyl-CoA <=> (S)-3-Hydroxyhexadecanoyl-CoA. (S)-3-Hydroxyhexadecanoyl-CoA <=> trans-Hexadec-2-enoyl-CoA + H2O (R04738, EC 4.2.1.17). Catalysed by 3-hydroxyacyl-CoA dehydrogenase / enoyl-CoA hydratase / 3-hydroxybutyryl-CoA epimerase: fadJ (PAU_01417); 3-hydroxyacyl-CoA dehydrogenase / enoyl-CoA hydratase / 3-hydroxybutyryl-CoA epimerase / enoyl-CoA isomerase: fadB (PAU_03873).
(3) (S)-3-Hydroxyhexadecanoyl-CoA <=> 3-Oxopalmitoyl-CoA. (S)-3-Hydroxyhexadecanoyl-CoA + NAD+ <=> 3-Oxopalmitoyl-CoA + NADH + H+ (R04737, EC 1.1.1.35). Catalysed by 3-hydroxyacyl-CoA dehydrogenase / enoyl-CoA hydratase / 3-hydroxybutyryl-CoA epimerase: fadJ; 3-hydroxyacyl-CoA dehydrogenase / enoyl-CoA hydratase / 3-hydroxybutyryl-CoA epimerase / enoyl-CoA isomerase: fadB.
(4) 3-Oxopalmitoyl-CoA <=> Tetradecanoyl-CoA + Acetyl-CoA. Tetradecanoyl-CoA + Acetyl-CoA <=> CoA + 3-Oxopalmitoyl-CoA (R03991, EC 2.3.1.16). Catalysed by acetyl-CoA acyltransferase: fadI (PAU_01416), fadA (PAU_03874).
(5) Tetradecanoyl-CoA => trans-Tetradec-2-enoyl-CoA. Tetradecanoyl-CoA + FAD <=> trans-Tetradec-2-enoyl-CoA + FADH2 (R03990, EC 1.3.3.6, 1.3.8.7, 1.3.99.-). Catalysed by acyl-CoA oxidase: aco; acyl-CoA dehydrogenase: PAU_00629; acyl-CoA dehydrogenase: PAU_03261.
(6) trans-Tetradec-2-enoyl-CoA <=> (S)-3-Hydroxytetradecanoyl-CoA. (S)-3-Hydroxytetradecanoyl-CoA <=> trans-Tetradec-2-enoyl-CoA + H2O (R04740, EC 4.2.1.17). Catalysed by 3-hydroxyacyl-CoA dehydrogenase / enoyl-CoA hydratase / 3-hydroxybutyryl-CoA epimerase: fadJ; 3-hydroxyacyl-CoA dehydrogenase / enoyl-CoA hydratase / 3-hydroxybutyryl-CoA epimerase / enoyl-CoA isomerase: fadB.
(7) (S)-3-Hydroxytetradecanoyl-CoA <=> 3-Oxotetradecanoyl-CoA. (S)-3-Hydroxytetradecanoyl-CoA + NAD+ <=> 3-Oxotetradecanoyl-CoA + NADH (R04739, EC 1.1.1.35). Catalysed by 3-hydroxyacyl-CoA dehydrogenase / enoyl-CoA hydratase / 3-hydroxybutyryl-CoA epimerase: fadJ; 3-hydroxyacyl-CoA dehydrogenase / enoyl-CoA hydratase / 3-hydroxybutyryl-CoA epimerase / enoyl-CoA isomerase: fadB.
(8) 3-Oxotetradecanoyl-CoA <=> Lauroyl-CoA + Acetyl-CoA. Lauroyl-CoA + Acetyl-CoA <=> CoA + 3-Oxotetradecanoyl-CoA (R03858, EC 2.3.1.16). Catalysed by acetyl-CoA acyltransferase: fadI, fadA.
(9) Lauroyl-CoA => 2-trans-Dodecenoyl-CoA. Lauroyl-CoA + FAD <=> 2-trans-Dodecenoyl-CoA + FADH2 (R03857, EC 1.3.3.6, 1.3.8.7, 1.3.99.-). Catalysed by acyl-CoA oxidase: aco; acyl-CoA dehydrogenase: PAU_00629; acyl-CoA dehydrogenase: PAU_03261.
(10) 2-trans-Dodecenoyl-CoA <=> (S)-3-Hydroxydodecanoyl-CoA. (S)-3-Hydroxydodecanoyl-CoA <=> 2-trans-Dodecenoyl-CoA + H2O (R04170, EC 4.2.1.17). Catalysed by 3-hydroxyacyl-CoA dehydrogenase / enoyl-CoA hydratase / 3-hydroxybutyryl-CoA epimerase: fadJ; 3-hydroxyacyl-CoA dehydrogenase / enoyl-CoA hydratase / 3-hydroxybutyryl-CoA epimerase / enoyl-CoA isomerase: fadB.
(11) (S)-3-Hydroxydodecanoyl-CoA <=> 3-Oxododecanoyl-CoA. (S)-3-Hydroxydodecanoyl-CoA + NAD+ <=> 3-Oxododecanoyl-CoA + NADH + H+ (R04741, EC 1.1.1.35). Catalysed by 3-hydroxyacyl-CoA dehydrogenase / enoyl-CoA hydratase / 3-hydroxybutyryl-CoA epimerase: fadJ; 3-hydroxyacyl-CoA dehydrogenase / enoyl-CoA hydratase / 3-hydroxybutyryl-CoA epimerase / enoyl-CoA isomerase: fadB.
(12) 3-Oxododecanoyl-CoA <=> Decanoyl-CoA + Acetyl-CoA. Decanoyl-CoA + Acetyl-CoA <=> CoA + 3-Oxododecanoyl-CoA (R04742, EC 2.3.1.16). Catalysed by acetyl-CoA acyltransferase: fadI, fadA.
(13) Decanoyl-CoA => trans-Dec-2-enoyl-CoA. Decanoyl-CoA + FAD <=> trans-Dec-2-enoyl-CoA + FADH2 (R04754, EC 1.3.3.6, 1.3.8.7, 1.3.99.-). Catalysed by acyl-CoA oxidase: aco; acyl-CoA dehydrogenase: PAU_00629; acyl-CoA dehydrogenase: PAU_03261.
(14) trans-Dec-2-enoyl-CoA <=> (S)-Hydroxydecanoyl-CoA. (S)-Hydroxydecanoyl-CoA <=> trans-Dec-2-enoyl-CoA + H2O (R04744, EC 4.2.1.17). Catalysed by 3-hydroxyacyl-CoA dehydrogenase / enoyl-CoA hydratase / 3-hydroxybutyryl-CoA epimerase: fadJ; 3-hydroxyacyl-CoA dehydrogenase / enoyl-CoA hydratase / 3-hydroxybutyryl-CoA epimerase / enoyl-CoA isomerase: fadB.
(15) (S)-Hydroxydecanoyl-CoA <=> 3-Oxodecanoyl-CoA. Reaction R04743. No gene is listed for this step.
(16) 3-Oxodecanoyl-CoA <=> Octanoyl-CoA + Acetyl-CoA. Octanoyl-CoA + Acetyl-CoA <=> CoA + 3-Oxodecanoyl-CoA (R03778, EC 2.3.1.16). Catalysed by acetyl-CoA acyltransferase: fadI, fadA.
(17) Octanoyl-CoA => trans-Oct-2-enoyl-CoA. Octanoyl-CoA + FAD <=> trans-Oct-2-enoyl-CoA + FADH2 (R03777, EC 1.3.3.6, 1.3.8.7, 1.3.99.-). Catalysed by acyl-CoA oxidase: aco; acyl-CoA dehydrogenase: PAU_00629; acyl-CoA dehydrogenase: PAU_03261.
(18) trans-Oct-2-enoyl-CoA <=> (S)-3-Hydroxyoctanoyl-CoA. (S)-3-Hydroxyoctanoyl-CoA <=> trans-Oct-2-enoyl-CoA + H2O (R04746, EC 4.2.1.17). Catalysed by 3-hydroxyacyl-CoA dehydrogenase / enoyl-CoA hydratase / 3-hydroxybutyryl-CoA epimerase: fadJ; 3-hydroxyacyl-CoA dehydrogenase / enoyl-CoA hydratase / 3-hydroxybutyryl-CoA epimerase / enoyl-CoA isomerase: fadB.
(19) (S)-3-Hydroxyoctanoyl-CoA <=> 3-Oxooctanoyl-CoA. (S)-3-Hydroxyoctanoyl-CoA + NAD+ <=> 3-Oxooctanoyl-CoA + NADH + H+ (R04745, EC 1.1.1.35). Catalysed by 3-hydroxyacyl-CoA dehydrogenase / enoyl-CoA hydratase / 3-hydroxybutyryl-CoA epimerase: fadJ; 3-hydroxyacyl-CoA dehydrogenase / enoyl-CoA hydratase / 3-hydroxybutyryl-CoA epimerase / enoyl-CoA isomerase: fadB.
(20) 3-Oxooctanoyl-CoA <=> Hexanoyl-CoA + Acetyl-CoA. Hexanoyl-CoA + Acetyl-CoA <=> CoA + 3-Oxooctanoyl-CoA (R04747, EC 2.3.1.16). Catalysed by acetyl-CoA acyltransferase: fadI, fadA.
(21) Hexanoyl-CoA => trans-Hex-2-enoyl-CoA. Hexanoyl-CoA + FAD <=> trans-Hex-2-enoyl-CoA + FADH2 (R04751, EC 1.3.3.6, 1.3.8.7, 1.3.99.-). Catalysed by acyl-CoA oxidase: aco; acyl-CoA dehydrogenase: PAU_00629; acyl-CoA dehydrogenase: PAU_03261.
(22) trans-Hex-2-enoyl-CoA <=> (S)-Hydroxyhexanoyl-CoA. (S)-Hydroxyhexanoyl-CoA <=> trans-Hex-2-enoyl-CoA + H2O (R04749, EC 4.2.1.17). Catalysed by 3-hydroxyacyl-CoA dehydrogenase / enoyl-CoA hydratase / 3-hydroxybutyryl-CoA epimerase: fadJ; 3-hydroxyacyl-CoA dehydrogenase / enoyl-CoA hydratase / 3-hydroxybutyryl-CoA epimerase / enoyl-CoA isomerase: fadB.
(23) (S)-Hydroxyhexanoyl-CoA <=> 3-Oxohexanoyl-CoA. (S)-Hydroxyhexanoyl-CoA + NAD+ <=> 3-Oxohexanoyl-CoA + NADH + H+ (R04748, EC 1.1.1.35). Catalysed by 3-hydroxyacyl-CoA dehydrogenase / enoyl-CoA hydratase / 3-hydroxybutyryl-CoA epimerase: fadJ; 3-hydroxyacyl-CoA dehydrogenase / enoyl-CoA hydratase / 3-hydroxybutyryl-CoA epimerase / enoyl-CoA isomerase: fadB.
(24) 3-Oxohexanoyl-CoA <=> Butanoyl-CoA + Acetyl-CoA. Acetyl-CoA + Butanoyl-CoA <=> CoA + 3-Oxohexanoyl-CoA (R01177, EC 2.3.1.16, 2.3.1.9). Catalysed by acetyl-CoA C-acetyltransferase: yqeF (PAU_03772); acetyl-CoA acyltransferase: fadI, fadA.
(25) Butanoyl-CoA <=> Crotonoyl-CoA. Butanoyl-CoA + FAD <=> FADH2 + Crotonoyl-CoA (R01175, EC 1.3.3.6, 1.3.8.7, 1.3.99.-). Catalysed by acyl-CoA oxidase: aco; acyl-CoA dehydrogenase: PAU_00629; acyl-CoA dehydrogenase: PAU_03261.
(26) Crotonoyl-CoA <=> (S)-3-Hydroxybutanoyl-CoA. (S)-3-Hydroxybutanoyl-CoA <=> Crotonoyl-CoA + H2O (R03026, EC 4.2.1.17). Catalysed by 3-hydroxyacyl-CoA dehydrogenase / enoyl-CoA hydratase / 3-hydroxybutyryl-CoA epimerase: fadJ; 3-hydroxyacyl-CoA dehydrogenase / enoyl-CoA hydratase / 3-hydroxybutyryl-CoA epimerase / enoyl-CoA isomerase: fadB.
(27) (S)-3-Hydroxybutanoyl-CoA <=> Acetoacetyl-CoA. (S)-3-Hydroxybutanoyl-CoA + NAD+ <=> Acetoacetyl-CoA + NADH + H+ (R01975, EC 1.1.1.35). Catalysed by 3-hydroxyacyl-CoA dehydrogenase / enoyl-CoA hydratase / 3-hydroxybutyryl-CoA epimerase: fadJ; 3-hydroxyacyl-CoA dehydrogenase / enoyl-CoA hydratase / 3-hydroxybutyryl-CoA epimerase / enoyl-CoA isomerase: fadB.
(28) Acetoacetyl-CoA <=> Acetyl-CoA. 2 Acetyl-CoA <=> CoA + Acetoacetyl-CoA (R00238, EC 2.3.1.16, 2.3.1.9). Catalysed by acetyl-CoA C-acetyltransferase: yqeF; acetyl-CoA acyltransferase: fadI, fadA.

Reaction sequence 3 (genes listed for only part of it):
(1) Acetyl-CoA => Malonyl-CoA. ATP + Acetyl-CoA + HCO3- <=> ADP + Orthophosphate + Malonyl-CoA (R00742, EC 6.4.1.2). Catalysed by acetyl-CoA carboxylase, biotin carboxylase subunit: PAU_02227, accC (PAU_03707); acetyl-CoA carboxylase carboxyl transferase subunit alpha: accA (PAU_00660); acetyl-CoA carboxylase carboxyl transferase subunit beta: accD (PAU_01453); acetyl-CoA carboxylase biotin carboxyl carrier protein: accB (PAU_03706); acetyl-CoA/propionyl-CoA/long-chain acyl-CoA carboxylase, biotin carboxylase, biotin carboxyl carrier protein: PAU_00440.
(2) Malonyl-CoA => Malonyl-[acyl-carrier protein]. Malonyl-CoA + Acyl-carrier protein <=> CoA + Malonyl-[acyl-carrier protein] (R01626, EC 2.3.1.39). Catalysed by [acyl-carrier-protein] S-malonyltransferase: fabD (PAU_01703).
(3) From the substrate of step 1: Acetyl-CoA => Acetyl-[acyl-carrier protein]. Reaction R01624. No gene is listed for this step.
(4) Acetyl-[acyl-carrier protein] + Malonyl-[acyl-carrier protein] => Acetoacetyl-[acp]. Reaction R04355 (fabB, fabF, PAU_02671), as in step 1 of reaction sequence 1.
- Alternative to steps 3-4: Acetyl-CoA + Malonyl-[acyl-carrier protein] => Acetoacetyl-[acp]. Acetyl-CoA + Malonyl-[acyl-carrier protein] <=> Acetoacetyl-[acp] + CoA + CO2 (R10707, EC 2.3.1.180). Catalysed by 3-oxoacyl-[acyl-carrier-protein] synthase III: fabH (PAU_01702), PAU_02401.

Further reactions:
- (6Z,9Z,12Z,15Z,18Z,21Z)-Tetracosahexaenoyl-CoA => (2E,6Z,9Z,12Z,15Z,18Z,21Z)-Tetracosaheptaenoyl-CoA. (6Z,9Z,12Z,15Z,18Z,21Z)-Tetracosahexaenoyl-CoA + Oxygen <=> (2E,6Z,9Z,12Z,15Z,18Z,21Z)-Tetracosaheptaenoyl-CoA + Hydrogen peroxide (R07934, EC 1.3.3.6). Catalysed by acyl-CoA oxidase: aco.
- (6Z,9Z,12Z,15Z,18Z)-Tetracosapentaenoyl-CoA => (2E,6Z,9Z,12Z,15Z,18Z)-Tetracosahexaenoyl-CoA. (6Z,9Z,12Z,15Z,18Z)-Tetracosapentaenoyl-CoA + Oxygen <=> (2E,6Z,9Z,12Z,15Z,18Z)-Tetracosahexaenoyl-CoA + Hydrogen peroxide (R07950, EC 1.3.3.6). Catalysed by acyl-CoA oxidase: aco.
- Hexadecanoic acid => Palmitoyl-CoA. ATP + Hexadecanoic acid + CoA <=> AMP + Palmitoyl-CoA + Diphosphate (R01280, EC 6.2.1.3). Catalysed by long-chain-fatty-acid---CoA ligase: fadD (PAU_01099), fadD (PAU_02433).
- Hexadecanoyl-[acp] => 3-Oxostearoyl-[acp]. Hexadecanoyl-[acp] + Malonyl-[acyl-carrier protein] <=> 3-Oxostearoyl-[acp] + Acyl-carrier protein + CO2 (R07762, EC 2.3.1.179, 2.3.1.41). Catalysed by 3-oxoacyl-[acyl-carrier-protein] synthase I: fabB; 3-oxoacyl-[acyl-carrier-protein] synthase II: fabF, PAU_02671.
- 3-Oxostearoyl-[acp] => (3R)-3-Hydroxyoctadecanoyl-[acyl-carrier protein]. 3-Oxostearoyl-[acp] + NADPH + H+ <=> (3R)-3-Hydroxyoctadecanoyl-[acyl-carrier protein] + NADP+ (R07763, EC 1.1.1.100). Catalysed by 3-oxoacyl-[acyl-carrier protein] reductase: fabG, PAU_02257, PAU_02901, PAU_03776.
- (3R)-3-Hydroxyoctadecanoyl-[acyl-carrier protein] => (2E)-Octadecenoyl-[acp]. (3R)-3-Hydroxyoctadecanoyl-[acyl-carrier protein] <=> (2E)-Octadecenoyl-[acp] + H2O (R07764, EC 2.3.1.-, 4.2.1.-). Catalysed by 3-hydroxyacyl-[acyl-carrier-protein] dehydratase: fabZ.
- (2E)-Octadecenoyl-[acp] => Octadecanoyl-[acyl-carrier protein]. (2E)-Octadecenoyl-[acp] + NADH + H+ <=> Octadecanoyl-[acyl-carrier protein] + NAD+ (R07765, EC 1.3.1.9). Catalysed by enoyl-[acyl-carrier protein] reductase I: fabI.

The pathway described above: Fatty acid metabolism - Photorhabdus asymbiotica
KEGG pathway pay01212
Class: Pathway map

Modules complete in this genome:
- beta-Oxidation, acyl-CoA synthesis (M00086)
- Fatty acid biosynthesis, initiation (M00082)
- Fatty acid biosynthesis, elongation (M00083)
- beta-Oxidation (M00087)
